2702.506 (emmamglass/bacterialvaginosis_interactions): Lysine biosynthesis
Organism: Gardnerella vaginalis
3 reactions and 5 genes.
The model file names no subsystems; reactions are grouped by the subsystem or pathway that their identifiers have in BiGG, VMH, KEGG or MetaCyc, so a group may be only a fragment of its pathway.
The model names genes by KEGG entries, such as sanw:G7063_06460. These are probably homologs, not this organism's own genes.

- meso-2,6-Diaminopimelate + ATP + UDP-N-acetylmuramoyl-L-alanyl-D-glutamate → UDP-N-acetylmuramoyl-L-alanyl-D-gamma-glutamyl-meso-2-6-diaminopimelate + ADP + Phosphate + H+ in the cytosol. Udp-N-Acetylmuramoyl-L-Alanyl-D-Glutamate:(L)-Meso-2,6-Diaminoheptanedioate Gamma-Ligase (Adp-Forming) (EC 6.3.2.13), encoded by sanw:G7063_06460 or bad:BAD_1085.
- Ala-Ala + ATP + UDP-N-acetylmuramoyl-L-alanyl-D-gamma-glutamyl-meso-2-6-diaminopimelate ⇌ ADP + Phosphate + H+ + UDP-N-acetylmuramoyl-L-alanyl-D-glutamyl-6-carboxy-L-lysyl-D-alanyl- D-alanine in the cytosol. UDP-N-acetylmuramoyl-L-alanyl-D-glutamyl-meso-2,6-diaminopimeloyl-D-alanyl-D-alanine synthetase (EC 6.3.2.10, 6.3.2.15), encoded by gvh:HMPREF9231_1087 or slac:SKTS_14590.
- N-Succinyl-L-2,6-diaminopimelate + H2O ⇌ Succinate + LL-2,6-Diaminopimelate in the cytosol. N-Succinyl-LL-2,6-diaminoheptanedioate amidohydrolase (EC 3.5.1.18), encoded by sgo:SGO_0459.